Reactions with no subsystem in Enterococcus faecalis V583 (part 2 of 2)
Subsystem of KBase model GCF_000007785.1, a genome-scale metabolic model of Enterococcus faecalis V583. It holds 242 reactions and 196 genes.

113. 14-methyl-3-oxo-hexa-decanoyl-ACP:NADP+ oxidoreductase, EC 1.1.1.0
   NADPH + H+ + 14-methyl-3-oxo-hexa-decanoyl-ACP <=> NADP + 14-methyl-3-hydroxy-hexa-decanoyl-ACP  (cytosol)
   Genes: EF2881

114. 14-methyl-3-hydroxy-hexa-decanoyl-ACP hydro-lyase, EC 4.2.1.0
   14-methyl-3-hydroxy-hexa-decanoyl-ACP => H2O + 14-methyl-trans-hexa-dec-2-enoyl-ACP  (cytosol)

115. 14-methyl-trans-hexa-dec-2-enoyl-ACP:NAD+ oxidoreductase (A-specific), EC 1.3.1.0
   NADH + H+ + 14-methyl-trans-hexa-dec-2-enoyl-ACP => NAD + 14-methyl-hexa-decanoyl-ACP  (cytosol)
   Genes: EF0282

116. isohexadecanoyl-lipoteichoic acid synthesis (n=24), linked, unsubstituted, EC 2.7.8.12
   24 CDPglycerol + Diglucosyl-1,2 diisohexadecanoylglycerol <=> 24 CMP + 24 H+ + Isohexadecanoyllipoteichoic acid (n=24), linked, unsubstituted  (cytosol)
   Genes: EF2493

117. isohexadecanoyl-lipoteichoic acid synthesis (n=24), unlinked, D-alanine substituted
   24 ATP + 24 D-Alanine + Isohexadecanoyllipoteichoic acid (n=24), linked, unsubstituted => 24 PPi + 24 AMP + 48 H+ + Isohexadecanoyllipoteichoic acid (n=24), linked, D-alanine substituted  (cytosol)
   Genes: EF2746

118. isohexadecanoyl-lipoteichoic acid synthesis (n=24), linked, N-acetylglucosamine substituted, EC 2.7.8.-
   24 UDP-N-acetylglucosamine + Isohexadecanoyllipoteichoic acid (n=24), linked, unsubstituted <=> 24 UDP + Isohexadecanoyllipoteichoic acid (n=24), linked, N-acetyl-D-glucosamine  (cytosol)
   Genes: EF2198

119. DNA replication
   => DNA replication  (cytosol)
   Genes: EF0001 and EF0883 and EF2781 and EF1538 and EF2446 and EF1615 and EF0006 and EF1550 and EF3096 and EF2762 and EF0499 and EF0721 and EF0002 and EFA0034 and EF3125 and EF1521 and EF1280 and EF2129 and EF0722 and EF0005 and EF1539 and EF0008 and EF1650 and EF1044 and EFA0019 and EF0510 and EF_B0043 and EF1614

120. aminopeptidase, EC 3.4.13.18
   H2O + gly-asp-L <=> Glycine + L-Aspartate  (cytosol)
   Genes: EF2200 or EF0973

121. Gly-Phe aminopeptidase, EC 3.4.11.2
   H2O + Gly-Phe <=> Glycine + L-Phenylalanine  (cytosol)
   Genes: EF2200 or EF0973

122. aminopeptidase, EC 3.4.13.18
   H2O + L-alanylglycine <=> Glycine + L-Alanine  (cytosol)
   Genes: EF2200 or EF0973

123. Gly-Try aminopeptidase, EC 3.4.11.2
   H2O + Gly-Tyr <=> Glycine + L-Tyrosine  (cytosol)
   Genes: EF2200 or EF0973

124. aminopeptidase, EC 3.4.13.18
   H2O + Gly-Gln <=> Glycine + L-Glutamine  (cytosol)
   Genes: EF2200 or EF0973

125. Gly-Cys aminopeptidase, EC 3.4.11.2
   H2O + Gly-Cys <=> Glycine + L-Cysteine  (cytosol)
   Genes: EF2200 or EF0973

126. methionyl aminopeptidase
   H2O + gly-glu-L <=> L-Glutamate + Glycine  (cytosol)
   Genes: EF2200 or EF0973

127. 10-Formyltetrahydrofolate:L-glutamate ligase (ADP-forming), EC 6.3.2.12, 6.3.2.17
   ATP + L-Glutamate + 10-Formyltetrahydrofolate => ADP + Phosphate + H+ + 10-Formyl-THF-L-glutamate  (cytosol)
   Genes: EF2928

128. methionyl aminopeptidase
   H2O + ala-L-glu-L <=> L-Glutamate + L-Alanine  (cytosol)
   Genes: EF2200 or EF0973

129. 4-Hydroxy-L-glutamate:2-oxoglutarate aminotransferase, EC 2.6.1.23
   2-Oxoglutarate + 4-Hydroxy-L-glutamate <=> L-Glutamate + 4-Hydroxy-2-oxoglutarate  (cytosol)
   Genes: EF0117 and EF2372 and EF0891

130. methionyl aminopeptidase
   H2O + ala-L-Thr-L <=> L-Alanine + L-Threonine  (cytosol)
   Genes: EF2200 or EF0973

131. aminopeptidase, EC 3.4.13.18
   H2O + Ala-Gln <=> L-Alanine + L-Glutamine  (cytosol)
   Genes: EF2200 or EF0973

132. aminopeptidase, EC 3.4.13.18
   H2O + ala-L-asp-L <=> L-Alanine + L-Aspartate  (cytosol)
   Genes: EF2200 or EF0973

133. aminopeptidase, EC 3.4.13.18
   H2O + Ala-His <=> L-Alanine + L-Histidine  (cytosol)
   Genes: EF2200 or EF0973

134. methionyl aminopeptidase
   H2O + H+ + met-L-ala-L <=> L-Alanine + L-Methionine  (cytosol)
   Genes: EF2200 or EF0973

135. aminopeptidase, EC 3.4.13.18
   H2O + Gly-Met <=> Glycine + L-Methionine  (cytosol)
   Genes: EF2200 or EF0973

136. Gly-Leu aminopeptidase, EC 3.4.11.2
   H2O + Gly-Leu <=> Glycine + L-Leucine  (cytosol)
   Genes: EF2200 or EF0973

137. methionyl aminopeptidase
   H2O + gly-asn-L <=> Glycine + L-Asparagine  (cytosol)
   Genes: EF2200 or EF0973

138. Aspartate oxidase
   FAD + L-Aspartate => FADH2 + Iminoaspartate  (cytosol)

139. para-aminobenzoate synthetase component II
   L-Glutamine + Chorismate => Pyruvate + L-Glutamate + H+ + ABEE  (cytosol)

140. pyruvate ferredoxin oxidoreductase, EC 1.2.7.1
   CO2 + Acetyl-CoA + H+ + Reducedferredoxin <=> CoA + Pyruvate + Oxidizedferredoxin  (cytosol)
   Genes: EF2559 and EF2158

141. 2-Acetolactate pyruvate-lyase (carboxylating), EC 2.2.1.6
   TPP + ALCTT <=> Pyruvate + 2-Hydroxyethyl-ThPP  (cytosol)
   Genes: EF1213

142. (S)-2-Aceto-2-hydroxybutanoate pyruvate-lyase (carboxylating), EC 2.2.1.6
   2-Oxobutyrate + 2-Hydroxyethyl-ThPP => TPP + 2-Aceto-2-hydroxybutanoate  (cytosol)

143. 2-Acetolactate carboxy-lyase, EC 4.1.1.5
   H+ + ALCTT => CO2 + ACTN  (cytosol)
   Genes: EF1214

144. NAD kinase (dTTP), EC 2.7.1.23
   NAD + TTP <=> NADP + H+ + dTDP  (cytosol)
   Genes: EF2670

145. methionyl aminopeptidase
   H2O + gly-pro-L => Glycine + L-Proline  (cytosol)
   Genes: EF2200 or EF0973

146. FACOAL150(anteiso), EC 6.2.1.3
   ATP + CoA + fa4 => PPi + AMP + fa4coa  (cytosol)
   Genes: EF0452

147. NCAIR synthetase and NCAIR mutase
   ATP + H2CO3 + AIR => ADP + Phosphate + H+ + 5'-Phosphoribosyl-4-carboxy-5-aminoimidazole  (cytosol)
   Genes: EF1787 and EF1786 and EF2362

148. 14-methyl-trans-pentadec-2-enoyl-ACP:NAD+ oxidoreductase (A-specific), EC 1.3.1.0
   NADH + H+ + 14-methyl-trans-pentadec-2-enoyl-ACP => NAD + 14-methyl-pentadecanoyl-ACP  (cytosol)
   Genes: EF0282

149. Acetyl-CoA:carbon-dioxide ligase (ADP-forming), EC 6.4.1.2
   Acetyl-CoA + Carboxybiotin-carboxyl-carrier protein => Malonyl-CoA + Holo-[carboxylase]  (cytosol)
   Genes: EF2875 and EF2876

150. 10-methyl-trans-undec-2-enoyl-ACP:NAD+ oxidoreductase (A-specific), EC 1.3.1.0
   NADH + H+ + 10-methyl-trans-undec-2-enoyl-ACP => NAD + 10-methyl-undecanoyl-ACP  (cytosol)
   Genes: EF0282

151. 10-methyl-undecanoyl-ACP:malonyl-[acyl-carrier-protein] C-acyltransferase (decarboxylating), EC 2.3.1.0
   Malonyl-acyl-carrierprotein- + 10-methyl-undecanoyl-ACP => CO2 + ACP + 12-methyl-3-oxo-tridecanoyl-ACP  (cytosol)
   Genes: EF0283 and EF2885 and EF2880

152. 12-methyl-3-oxo-tridecanoyl-ACP:NADP+ oxidoreductase, EC 1.1.1.0
   NADPH + H+ + 12-methyl-3-oxo-tridecanoyl-ACP <=> NADP + 12-methyl-3-hydroxy-tridecanoyl-ACP  (cytosol)
   Genes: EF2881

153. 6-methyl-trans-hept-2-enoyl-ACP:NAD+ oxidoreductase (A-specific), EC 1.3.1.0
   NADH + H+ + 6-methyl-trans-hept-2-enoyl-ACP => NAD + 6-methyl-heptanoyl-ACP  (cytosol)
   Genes: EF0282

154. 6-methyl-heptanoyl-ACP:malonyl-[acyl-carrier-protein] C-acyltransferase (decarboxylating), EC 2.3.1.0
   Malonyl-acyl-carrierprotein- + 6-methyl-heptanoyl-ACP => CO2 + ACP + 8-methyl-3-oxo-nonanoyl-ACP  (cytosol)
   Genes: EF2885 and EF2880 and EF0283

155. 8-methyl-3-oxo-nonanoyl-ACP:NADP+ oxidoreductase, EC 1.1.1.0
   NADPH + H+ + 8-methyl-3-oxo-nonanoyl-ACP <=> NADP + 8-methyl-3-hydroxy-nonanoyl-ACP  (cytosol)
   Genes: EF2881

156. guanylate kinase (GMP:dATP)
   H+ + dATP + GMP <=> GDP + dADP  (cytosol)
   Genes: EF3127 and EF2595

157. RNA transcription
   => RNA transcription  (cytosol)
   Genes: EF0233 and EF1193 and EF3332 and EF3237 and EF1271 and EF1558 and EF3238 and EF1522 and EF1194 and EF3097 and EF1899

158. aminopeptidase, EC 3.4.13.18
   H2O + Ala-Leu => L-Alanine + L-Leucine  (cytosol)
   Genes: EF2200 or EF0973

159. isotetradecanoyl-lipoteichoic acid synthesis (n=24), linked, unsubstituted, EC 2.7.8.12
   24 CDPglycerol + Diglucosyl-1,2 diisotetradecanoylglycerol <=> 24 CMP + 24 H+ + Isotetradecanoyllipoteichoic acid (n=24), linked, unsubstituted  (cytosol)
   Genes: EF2493

160. isotetradecanoyl-lipoteichoic acid synthesis (n=24), unlinked, D-alanine substituted
   24 ATP + 24 D-Alanine + Isotetradecanoyllipoteichoic acid (n=24), linked, unsubstituted => 24 PPi + 24 AMP + 48 H+ + Isotetradecanoyllipoteichoic acid (n=24), linked, D-alanine substituted  (cytosol)
   Genes: EF2746

161. isotetradecanoyl-lipoteichoic acid synthesis (n=24), linked, N-acetylglucosamine substituted, EC 2.7.8.-
   24 UDP-N-acetylglucosamine + Isotetradecanoyllipoteichoic acid (n=24), linked, unsubstituted <=> 24 UDP + Isotetradecanoyllipoteichoic acid (n=24), linked, N-acetyl-D-glucosamine  (cytosol)
   Genes: EF2198

162. FACOAL170(anteiso), EC 6.2.1.3
   ATP + CoA + fa12 => PPi + AMP + fa12coa  (cytosol)
   Genes: EF0452

163. Protein biosynthesis
   => Protein biosynthesis  (cytosol)
   Genes: EF0586 and EF3065 and EF3116 and EF0009 and EF2858 and EF0219 and EF0223 and EF0206 and EF2406 and EF0218 and EF2407 and EF0726 and EF1739 and EF0209 and EF3292 and EF0916 and EF0199 and EF0801 and EF0216 and EF1115 and EF0007 and EF0198 and EF2471 and EF0226 and EF1898 and EF0230 and EF0234 and EF0214 and EF0725 and EF0205 and EF0970 and EF0221 and EF1048 and EF3070 and EF0633 and EF0224 and EF0585 and EF2228 and EF0208 and EF0100 and EF2718 and EF3230 and EF2716 and EF3333 and EF0968 and EF0232 and EF1116 and EF0915 and EF0263 and EF0930 and EF0211 and EF0231 and EF0207 and EF0210 and EF1970 and EF0225 and EF1171 and EF0213 and EF0043 and EF1003 and EF2679 and EF0217 and EF0268 and EF3123 and EF2931 and EF3203 and EF0045 and EF2731 and EF2398 and EF1694 and EF0012 and EF0724 and EF1379 and EF0588 and EF2371 and EF0215 and EF3202 and EF0220 and EF2856 and EF0212 and EF1971 and EF0544 and EF2416 and EF2443 and EF2715

164. NADH:hydrogen-peroxide oxidoreductase, EC 1.11.1.1
   NADH + H2O2 + H+ => 2 H2O + NAD  (cytosol)
   Genes: EF1932

165. citrate oxaloacetate-lyase (forming acetate from the pro-S carboxymethyl group of citrate), EC 4.1.3.6
   Citrate <=> Acetate + Oxaloacetate  (cytosol)
   Genes: EF3320 or EF3319 or EF3321

166. 3-Oxooctodecanoyl-ACP:malonyl-[acyl-carrier-protein] C-acyltransferase (decarboxylating), EC 2.3.1.0
   hexadecanoyl-acp + Malonyl-acyl-carrierprotein- => CO2 + ACP + 3-Oxooctodecanoyl-ACP  (cytosol)
   Genes: EF0283 and EF2885 and EF2880

167. 3-Hydroxyoctodecanoyl-ACP:NADP+ oxidoreductase, EC 1.1.1.0
   NADPH + H+ + 3-Oxooctodecanoyl-ACP <=> NADP + 3-Hydroxyoctodecanoyl-ACP  (cytosol)
   Genes: EF2881

168. rxn04132
   H2O + 5-Hydroxyisourate => CO2 + H+ + (R)-Allantoin  (cytosol)

169. anteisopentadecanoyl-lipoteichoic acid synthesis (n=24), linked, unsubstituted, EC 2.7.8.12
   24 CDPglycerol + Diglucosyl-1,2 dianteisopentadecanoylglycerol <=> 24 CMP + 24 H+ + Anteisopentadecanoyllipoteichoic acid (n=24), linked, unsubstituted  (cytosol)
   Genes: EF2493

170. anteisopentadecanoyl-lipoteichoic acid synthesis (n=24), linked, N-acetylglucosamine substituted, EC 2.7.8.-
   24 UDP-N-acetylglucosamine + Anteisopentadecanoyllipoteichoic acid (n=24), linked, unsubstituted <=> 24 UDP + Anteisopentadecanoyllipoteichoic acid (n=24), linked, N-acetyl-D-glucosamine  (cytosol)
   Genes: EF2198

171. anteisopentadecanoyl-lipoteichoic acid synthesis (n=24), unlinked, D-alanine substituted
   24 ATP + 24 D-Alanine + Anteisopentadecanoyllipoteichoic acid (n=24), linked, unsubstituted => 24 PPi + 24 AMP + 47 H+ + Anteisopentadecanoyllipoteichoic acid (n=24), linked, D-alanine substituted  (cytosol)
   Genes: EF2746

172. D-mannose-6-phosphate aldose-ketose-isomerase, EC 5.3.1.8
   D-mannose-6-phosphate <=> D-fructose-6-phosphate  (cytosol)
   Genes: EF2589

173. ATP:D-fructose 6-phosphotransferase, EC 2.7.1.1, 2.7.1.4
   ATP + D-Fructose <=> ADP + H+ + D-fructose-6-phosphate  (cytosol)
   Genes: EF1179

174. D-glucose-6-phosphate aldose-ketose-isomerase, EC 5.3.1.9
   D-glucose-6-phosphate <=> D-fructose-6-phosphate  (cytosol)
   Genes: EF1416

175. FACOAL140(ISO), EC 6.2.1.3
   ATP + CoA + fa1 => PPi + AMP + fa1coa  (cytosol)
   Genes: EF0452

176. beta-glucosidase (methyl-alpha-D-glucoside), EC 3.2.1.21
   H2O + alpha-Methyl-D-glucoside <=> D-Glucose + Methanol  (cytosol)
   Genes: EF1243 and EF1020 and EF1238 and EF1606

177. D-glucose aldose-ketose-isomerase, EC 5.3.1.5
   D-Glucose <=> D-Fructose  (cytosol)
   Genes: EF0556

178. beta-glucosidase, EC 3.2.1.21
   H2O + beta-Methylglucoside <=> D-Glucose + Methanol  (cytosol)
   Genes: EF1243 and EF1020 and EF1238 and EF1606

179. 4-methyl-trans-pent-2-enoyl-ACP:NAD+ oxidoreductase (A-specific), EC 1.3.1.0
   NADH + H+ + 4-methyl-trans-pent-2-enoyl-ACP => NAD + 4-methyl-pentanoyl-ACP  (cytosol)
   Genes: EF0282

180. 4-methyl-pentanoyl-ACP:malonyl-[acyl-carrier-protein] C-acyltransferase (decarboxylating), EC 2.3.1.0
   Malonyl-acyl-carrierprotein- + 4-methyl-pentanoyl-ACP => CO2 + ACP + 6-methyl-3-oxo-heptanoyl-ACP  (cytosol)
   Genes: EF0283 and EF2885 and EF2880

181. 6-methyl-3-oxo-heptanoyl-ACP:NADP+ oxidoreductase, EC 1.1.1.0
   NADPH + H+ + 6-methyl-3-oxo-heptanoyl-ACP <=> NADP + 6-methyl-3-hydroxy-heptanoyl-ACP  (cytosol)
   Genes: EF2881

182. 12-methyl-trans-tridec-2-enoyl-ACP:NAD+ oxidoreductase (A-specific), EC 1.3.1.0
   NADH + H+ + 12-methyl-trans-tridec-2-enoyl-ACP => NAD + 12-methyl-tridecanoyl-ACP  (cytosol)
   Genes: EF0282

183. 12-methyl-tridecanoyl-ACP:malonyl-[acyl-carrier-protein] C-acyltransferase (decarboxylating), EC 2.3.1.0
   Malonyl-acyl-carrierprotein- + 12-methyl-tridecanoyl-ACP => CO2 + ACP + 14-methyl-3-oxo-pentadecanoyl-ACP  (cytosol)
   Genes: EF0283 and EF2885 and EF2880

184. 14-methyl-3-oxo-pentadecanoyl-ACP:NADP+ oxidoreductase, EC 1.1.1.0
   NADPH + H+ + 14-methyl-3-oxo-pentadecanoyl-ACP <=> NADP + 14-methyl-3-hydroxy-pentadecanoyl-ACP  (cytosol)
   Genes: EF2881

185. Glycerone phosphate phosphohydrolase (alkaline optimum), EC 3.1.3.1, 3.1.3.2
   H2O + Glycerone-phosphate => Phosphate + Glycerone  (cytosol)
   Genes: EF2973

186. glycerol-3-phosphate: acyl-coa acyltransferase (16:0), EC 2.3.1.15
   H+ + Glycerol-3-phosphate + Palmitoyl-CoA => CoA + 1-hexadecanoyl-sn-glycerol 3-phosphate  (cytosol)
   Genes: EF1643 and EF3112

187. palmitoyl-1-acylglycerol-3-phosphate O-acyltransferase, EC 2.3.1.51
   Palmitoyl-CoA + 1-hexadecanoyl-sn-glycerol 3-phosphate => CoA + 1,2-dihexadecanoyl-sn-glycerol 3-phosphate  (cytosol)
   Genes: EF2691

188. FACOAL170(ISO), EC 6.2.1.3
   ATP + CoA + fa11 => PPi + AMP + fa11coa  (cytosol)
   Genes: EF0452

189. isopentadecanoyl-lipoteichoic acid synthesis (n=24), linked, unsubstituted, EC 2.7.8.12
   24 CDPglycerol + Diglucosyl-1,2 diisopentadecanoylglycerol <=> 24 CMP + 24 H+ + Isopentadecanoyllipoteichoic acid (n=24), linked, unsubstituted  (cytosol)
   Genes: EF2493

190. isopentadecanoyl-lipoteichoic acid synthesis (n=24), unlinked, D-alanine substituted
   24 ATP + 24 D-Alanine + Isopentadecanoyllipoteichoic acid (n=24), linked, unsubstituted => 24 PPi + 24 AMP + 48 H+ + Isopentadecanoyllipoteichoic acid (n=24), linked, D-alanine substituted  (cytosol)
   Genes: EF2746

191. isopentadecanoyl-lipoteichoic acid synthesis (n=24), linked, N-acetylglucosamine substituted, EC 2.7.8.-
   24 UDP-N-acetylglucosamine + Isopentadecanoyllipoteichoic acid (n=24), linked, unsubstituted <=> 24 UDP + Isopentadecanoyllipoteichoic acid (n=24), linked, N-acetyl-D-glucosamine  (cytosol)
   Genes: EF2198

192. FACOAL150(ISO), EC 6.2.1.3
   ATP + CoA + fa3 => PPi + AMP + fa3coa  (cytosol)
   Genes: EF0452

193. Dihydrolipoamide:NAD+ oxidoreductase, EC 1.8.1.4
   NAD + Dihydrolipoamide <=> NADH + H+ + Lipoamide  (cytosol)
   Genes: EF1661 or EF1356

194. 6-phospho-beta-D-glucosyl-(1->4)-D-glucose 6-phosphoglucohydrolase, EC 3.2.1.86
   H2O + cellobiose 6-phoshate => D-Glucose + D-glucose-6-phosphate  (cytosol)
   Genes: EF0272 and EF1606 and EF0271 and EF1411 and EF0291 and EF1243 and EF2597

195. 8-methyl-trans-non-2-enoyl-ACP:NAD+ oxidoreductase (A-specific), EC 1.3.1.0
   NADH + H+ + 8-methyl-trans-non-2-enoyl-ACP => NAD + 8-methyl-nonanoyl-ACP  (cytosol)
   Genes: EF0282

196. 8-methyl-nonanoyl-ACP:malonyl-[acyl-carrier-protein] C-acyltransferase (decarboxylating), EC 2.3.1.0
   Malonyl-acyl-carrierprotein- + 8-methyl-nonanoyl-ACP => CO2 + ACP + 10-methyl-3-oxo-undecanoyl-ACP  (cytosol)
   Genes: EF0283 and EF2885 and EF2880

197. 10-methyl-3-oxo-undecanoyl-ACP:NADP+ oxidoreductase, EC 1.1.1.0
   NADPH + H+ + 10-methyl-3-oxo-undecanoyl-ACP <=> NADP + 10-methyl-3-hydroxy-undecanoyl-ACP  (cytosol)
   Genes: EF2881

198. myristoyl-lipoteichoic acid synthesis (n=24), linked, unsubstituted, EC 2.7.8.12
   24 CDPglycerol + Diglucosyl-1,2 dimyristoylglycerol <=> 24 CMP + 24 H+ + Myristoyllipoteichoic acid (n=24), linked, unsubstituted  (cytosol)
   Genes: EF2493

199. myristoyl-lipoteichoic acid synthesis (n=24), unlinked, D-alanine substituted
   24 ATP + 24 D-Alanine + Myristoyllipoteichoic acid (n=24), linked, unsubstituted => 24 PPi + 24 AMP + 50 H+ + Myristoyllipoteichoic acid (n=24), linked, D-alanine substituted  (cytosol)
   Genes: EF2746

200. myristoyl-lipoteichoic acid synthesis (n=24), linked, N-acetylglucosamine substituted, EC 2.7.8.-
   24 UDP-N-acetylglucosamine + Myristoyllipoteichoic acid (n=24), linked, unsubstituted <=> 24 UDP + Myristoyllipoteichoic acid (n=24), linked, N-acetyl-D-glucosamine  (cytosol)
   Genes: EF2198

201. CDP-glycerol:poly(glycerophosphate) glycerophosphotransferase, EC 2.7.8.12
   45 CDPglycerol + N-Acetyl-beta-D-mannosaminyl-1,4-N-acetyl-D- glucosaminyldiphosphoundecaprenol <=> 45 CMP + 45 H+ + Prenol-45n teichoic acid  (cytosol)
   Genes: EF1172 and EF2493

202. D-alanine-poly(phosphoribitol) ligase, EC 6.1.1.13
   45 ATP + 45 D-Alanine + Prenol-45n teichoic acid => 45 PPi + 45 AMP + 90 H+ + Prenol-45n teichoic acid-alanine substituted  (cytosol)
   Genes: EF2748 and EF2746 and EF2747 and EF2749

203. Poly(glycerol-phosphate) alpha-glucosyltransferase, EC 2.4.1.52
   45 UDP-glucose + Prenol-45n teichoic acid => 45 UDP + Prenol-45n teichoic acid-glucose substituted  (cytosol)

204. rxn04133
   H2O + 5-Hydroxyisourate => CO2 + H+ + Allantoin  (cytosol)

205. Allantoin amidohydrolase, EC 3.5.2.5
   H2O + Allantoin <=> Allantoate  (cytosol)
   Genes: EF2999

206. palmitoyl-lipoteichoic acid synthesis (n=24), linked, unsubstituted, EC 2.7.8.12
   24 CDPglycerol + Diglucosyl-1,2 dipalmitoylglycerol <=> 24 CMP + 24 H+ + Palmitoyllipoteichoic acid (n=24), linked, unsubstituted  (cytosol)
   Genes: EF2493

207. palmitoyl-lipoteichoic acid synthesis (n=24), linked, N-acetylglucosamine substituted, EC 2.7.8.-
   24 UDP-N-acetylglucosamine + Palmitoyllipoteichoic acid (n=24), linked, unsubstituted <=> 24 UDP + Palmitoyllipoteichoic acid (n=24), linked, N-acetyl-D-glucosamine  (cytosol)
   Genes: EF2198

208. palmitoyl-lipoteichoic acid synthesis (n=24), unlinked, D-alanine substituted
   24 ATP + 24 D-Alanine + Palmitoyllipoteichoic acid (n=24), linked, unsubstituted => 24 PPi + 24 AMP + 48 H+ + Palmitoyllipoteichoic acid (n=24), linked, D-alanine substituted  (cytosol)
   Genes: EF2746

209. Cystathionine L-homocysteine-lyase (deaminating), EC 4.4.1.8
   H2O + Cystathionine => NH3 + Pyruvate + Homocysteine  (cytosol)
   Genes: EF3284 and EF2895

210. trans-Octodec-2-enoyl-ACP:NAD+ oxidoreductase (A-specific), EC 1.3.1.0
   NADH + H+ + trans-Octodec-2-enoyl-ACP => NAD + Octodecanoyl-ACP  (cytosol)
   Genes: EF0282

211. alpha-D-Glucose-1-phosphate:alpha-D-glucose-1-phosphate 4-alpha-D-glucosyltransferase (dephosphorylating), EC 2.4.1.139
   2 Phosphate + Maltose => H2O + 2 Glucose-1-phosphate  (cytosol)

212. isoheptadecanoyl-UDP-glucosyltransferase (monoglucosyl)
   UDP-glucose + 1,2-Diisoheptadecanoyl-sn-glycerol => UDP + Monoglucosyl-1,2 diisoheptadecanoylglycerol  (cytosol)

213. isoheptadecanoyl-UDP-glucosyltransferase (diglucosyl)
   UDP-glucose + Monoglucosyl-1,2 diisoheptadecanoylglycerol => UDP + Diglucosyl-1,2 diisoheptadecanoylglycerol  (cytosol)

214. isoheptadecanoyl-lipoteichoic acid synthesis (n=24), linked, unsubstituted, EC 2.7.8.12
   24 CDPglycerol + Diglucosyl-1,2 diisoheptadecanoylglycerol <=> 24 CMP + 24 H+ + Isoheptadecanoyllipoteichoic acid (n=24), linked, unsubstituted  (cytosol)
   Genes: EF2493

215. isoheptadecanoyl-lipoteichoic acid synthesis (n=24), linked, N-acetylglucosamine substituted, EC 2.7.8.-
   24 UDP-N-acetylglucosamine + Isoheptadecanoyllipoteichoic acid (n=24), linked, unsubstituted <=> 24 UDP + Isoheptadecanoyllipoteichoic acid (n=24), linked, N-acetyl-D-glucosamine  (cytosol)
   Genes: EF2198

216. isoheptadecanoyl-lipoteichoic acid synthesis (n=24), unlinked, D-alanine substituted
   24 ATP + 24 D-Alanine + Isoheptadecanoyllipoteichoic acid (n=24), linked, unsubstituted => 24 PPi + 24 AMP + 48 H+ + Isoheptadecanoyllipoteichoic acid (n=24), linked, D-alanine substituted  (cytosol)
   Genes: EF2746

217. isoheptadecanoyl-lipoteichoic acid synthesis (n=24), linked, glucose substituted, EC 2.4.1.52
   24 UDP-glucose + Isoheptadecanoyllipoteichoic acid (n=24), linked, unsubstituted => 24 UDP + Isoheptadecanoyllipoteichoic acid (n=24), linked, glucose substituted  (cytosol)

218. TECA4S
   H2O + 30 UDP-glucose + 30 UDP-N-acetyl-D-galactosamine => 30 UDP + 30 H+ + 30 UMP + tcam  (cytosol)

219. 4-hydroxy-benzyl-alcohol dehydrogenase
   NAD + 4-Hydroxy-benzylalcohol => NADH + H+ + p-Hydroxybenzaldehyde  (cytosol)

220. cytosine 5-methyltransferase, EC 2.1.1.37
   S-Adenosyl-homocysteine + H+ + 5-Methylcytosine => S-Adenosyl-L-methionine + Cytosine  (cytosol)

221. Spermidine synthase
   S-Adenosyl-L-methionine + Putrescine => CO2 + 5-Methylthioadenosine + Spermidine  (cytosol)

222. S-Adenosyl-L-methionine hydrolase, EC 3.3.1.2
   H+ + 5-Methylthioadenosine + L-Homoserine => H2O + S-Adenosyl-L-methionine  (cytosol)

223. Ethanolamine:oxygen oxidoreductase (deaminating), EC 1.4.3.8
   NH3 + H2O2 + Glycolaldehyde => H2O + O2 + Aminoethanol  (cytosol)

224. anteisoheptadecanoyl-UDP-glucosyltransferase (monoglucosyl)
   UDP-glucose + 1,2-Dianteisoheptadecanoyl-sn-glycerol => UDP + Monoglucosyl-1,2 dianteisoheptadecanoylglycerol  (cytosol)

225. anteisoheptadecanoyl-UDP-glucosyltransferase (diglucosyl)
   UDP-glucose + Monoglucosyl-1,2 dianteisoheptadecanoylglycerol => UDP + Diglucosyl-1,2 dianteisoheptadecanoylglycerol  (cytosol)

226. anteisoheptadecanoyl-lipoteichoic acid synthesis (n=24), linked, unsubstituted, EC 2.7.8.12
   24 CDPglycerol + Diglucosyl-1,2 dianteisoheptadecanoylglycerol <=> 24 CMP + 24 H+ + Anteisoheptadecanoyllipoteichoic acid (n=24), linked, unsubstituted  (cytosol)
   Genes: EF2493

227. anteisoheptadecanoyl-lipoteichoic acid synthesis (n=24), linked, N-acetylglucosamine substituted, EC 2.7.8.-
   24 UDP-N-acetylglucosamine + Anteisoheptadecanoyllipoteichoic acid (n=24), linked, unsubstituted <=> 24 UDP + Anteisoheptadecanoyllipoteichoic acid (n=24), linked, N-acetyl-D-glucosamine  (cytosol)
   Genes: EF2198

228. anteisoheptadecanoyl-lipoteichoic acid synthesis (n=24), unlinked, D-alanine substituted
   24 ATP + 24 D-Alanine + Anteisoheptadecanoyllipoteichoic acid (n=24), linked, unsubstituted => 24 PPi + 24 AMP + 48 H+ + Anteisoheptadecanoyllipoteichoic acid (n=24), linked, D-alanine substituted  (cytosol)
   Genes: EF2746

229. anteisoheptadecanoyl-lipoteichoic acid synthesis (n=24), linked, glucose substituted, EC 2.4.1.52
   24 UDP-glucose + Anteisoheptadecanoyllipoteichoic acid (n=24), linked, unsubstituted => 24 UDP + Anteisoheptadecanoyllipoteichoic acid (n=24), linked, glucose substituted  (cytosol)

230. 2-octaprenyl-6-methoxyphenol hydroxylase
   O2 + 2-Octaprenyl-6-methoxyphenol => H2O + 2-Octaprenyl-6-methoxy-1,4-benzoquinone  (cytosol)

231. 2-octaprenylphenol hydroxylase
   O2 + 2 2-Octaprenylphenol => 2 2-Octaprenyl-6-hydroxyphenol  (cytosol)

232. rxn12008, EC 2.5.1.-
   Isopentenyldiphosphate + all-trans-Heptaprenyl diphosphate => PPi + H+ + Farnesylfarnesylgeraniol  (cytosol)

233. Adenosine 3',5'-bisphosphate 3'-phosphohydrolase, EC 3.1.3.7
   H2O + Adenosine 3-5-bisphosphate => Phosphate + AMP  (cytosol)

234. 2-Deoxyuridine,2-oxoglutarate:oxygen oxidoreductase (2'-hydroxylating), EC 1.14.11.3
   CO2 + Succinate + Uridine => O2 + 2-Oxoglutarate + Deoxyuridine  (cytosol)

235. stearoyl-UDP-glucosyltransferase (monoglucosyl)
   UDP-glucose + 1,2-Diacyl-sn-glycerol dioctadecanoyl => UDP + Monoglucosyl-1,2 distearoylglycerol  (cytosol)

236. stearoyl-UDP-glucosyltransferase (diglucosyl)
   UDP-glucose + Monoglucosyl-1,2 distearoylglycerol => UDP + Diglucosyl-1,2 distearoylglycerol  (cytosol)

237. stearoyl-lipoteichoic acid synthesis (n=24), linked, unsubstituted, EC 2.7.8.12
   24 CDPglycerol + Diglucosyl-1,2 distearoylglycerol <=> 24 CMP + 24 H+ + Stearoyllipoteichoic acid (n=24), linked, unsubstituted  (cytosol)
   Genes: EF2493

238. stearoyl-lipoteichoic acid synthesis (n=24), linked, N-acetylglucosamine substituted, EC 2.7.8.-
   24 UDP-N-acetylglucosamine + Stearoyllipoteichoic acid (n=24), linked, unsubstituted <=> 24 UDP + Stearoyllipoteichoic acid (n=24), linked, N-acetyl-D-glucosamine  (cytosol)
   Genes: EF2198

239. stearoyl-lipoteichoic acid synthesis (n=24), unlinked, D-alanine substituted
   24 ATP + 24 D-Alanine + Stearoyllipoteichoic acid (n=24), linked, unsubstituted => 24 PPi + 24 AMP + 48 H+ + Stearoyllipoteichoic acid (n=24), linked, D-alanine substituted  (cytosol)
   Genes: EF2746

240. stearoyl-lipoteichoic acid synthesis (n=24), linked, glucose substituted, EC 2.4.1.52
   24 UDP-glucose + Stearoyllipoteichoic acid (n=24), linked, unsubstituted => 24 UDP + Stearoyllipoteichoic acid (n=24), linked, glucose substituted  (cytosol)

241. peptide-methionine:thioredoxin-disulfide S-oxidoreductase, EC 1.8.4.12
   H2O + trdox + Peptide-L-methionine <=> trdrd + Peptide-L-methionine (R)-S-oxide  (cytosol)
   Genes: EF3164

242. hydrogen peroxide reductase (thioredoxin), EC 1.11.1.-
   H2O2 + trdrd => 2 H2O + trdox  (cytosol)
   Genes: EF1405